One subsystem of AGORA2 Enterococcus faecalis B2949, a genome-scale metabolic model of Enterococcus faecalis B2949, version 2.01: 3 reactions and 1 gene.

1. Myo-Inositol 1-Phosphatase, EC 3.1.3.25
   Water + 1D-myo-inositol 1-phosphate(2-) => myo-inositol + hydrogenphosphate  (cytosol)
   Genes: SOU_RS15505
   Rhea 27673; KEGG R01185; MetaNetX MNXR101570

2. Myo-Inositol 3-Phosphatase, EC 3.1.3.25
   Water + 1D-myo-inositol 3-phosphate(2-) => myo-inositol + hydrogenphosphate  (cytosol)
   Genes: SOU_RS15505
   Rhea 30742; KEGG R01187; MetaNetX MNXR101574

3. Myo-Inositol 4-Phosphatase, EC 3.1.3.25
   Water + 1D-myo-inositol 4-phosphate(2-) => myo-inositol + hydrogenphosphate  (cytosol)
   Genes: SOU_RS15505
   Rhea 30738; KEGG R01186; MetaNetX MNXR101579

Subsystem: Inositol phosphate metabolism